Tyrosine, Tryptophan, and Phenylalanine Metabolism in Escherichia coli str. K-12 substr. MG1655
Subsystem of iteration3_140423_iDMisotopomer_Toya2010comparison_PGI (dmccloskey/SBaaS), a genome-scale metabolic model of Escherichia coli str. K-12 substr. MG1655. It holds 23 reactions and 15 genes.

1. chorismate mutase, EC 5.4.99.5
   chorismate -> Prephenate  (cytoplasm)
   Genes: pheA or tyrA

2. prephenate dehydrogenase, EC 1.3.1.12
   Prephenate + NAD+ -> NADH + 3-(4-Hydroxyphenyl)pyruvate + CO2  (cytoplasm)
   Genes: tyrA

3. TYRTA_reverse
   L-Glutamate + 3-(4-Hydroxyphenyl)pyruvate -> 2-Oxoglutarate + L-Tyrosine  (cytoplasm)
   Genes: tyrB or aspC

4. phenylalanine transaminase, EC 2.6.1.1, 2.6.1.5, 2.6.1.57
   2-Oxoglutarate + L-Phenylalanine -> L-Glutamate + Phenylpyruvate  (cytoplasm)
   Genes: tyrB or aspC or ilvE

5. PHETA1_reverse
   L-Glutamate + Phenylpyruvate -> 2-Oxoglutarate + L-Phenylalanine  (cytoplasm)
   Genes: tyrB or aspC or ilvE

6. tyrosine transaminase, EC 2.6.1.1, 2.6.1.5, 2.6.1.57
   2-Oxoglutarate + L-Tyrosine -> L-Glutamate + 3-(4-Hydroxyphenyl)pyruvate  (cytoplasm)
   Genes: tyrB or aspC

7. prephenate dehydratase, EC 4.2.1.51, 4.2.1.91
   Prephenate + H+ -> H2O + Phenylpyruvate + CO2  (cytoplasm)
   Genes: pheA

8. chorismate synthase, EC 4.2.3.5
   5-O-(1-Carboxyvinyl)-3-phosphoshikimate -> chorismate + Phosphate  (cytoplasm)
   Genes: aroC

9. chor_and_prpp_to_3ig3p
   chorismate + 5-Phospho-alpha-D-ribose 1-diphosphate + L-Glutamine -> H2O + CO2 + C'-(3-Indolyl)-glycerol 3-phosphate + Pyruvate + L-Glutamate + Diphosphate  (cytoplasm)

10. tryptophan synthase (indoleglycerol phosphate), EC 4.2.1.20
   C'-(3-Indolyl)-glycerol 3-phosphate + L-Serine -> H2O + L-Tryptophan + Glyceraldehyde 3-phosphate  (cytoplasm)
   Genes: trpA and trpB

11. Tryptophanase (L-tryptophan), EC 4.1.99.1
   H2O + L-Tryptophan -> Ammonium + Indole + Pyruvate  (cytoplasm)
   Genes: tnaA

12. tryptophan synthase (indole), EC 4.2.1.122, 4.2.1.20
   L-Serine + Indole -> H2O + L-Tryptophan  (cytoplasm)
   Genes: trpA and trpB

13. TRPAS2_reverse
   Pyruvate + Indole + Ammonium -> H2O + L-Tryptophan  (cytoplasm)
   Genes: tnaA

14. tryptophan synthase (indoleglycerol phosphate), EC 4.1.2.8, 4.2.1.20
   C'-(3-Indolyl)-glycerol 3-phosphate -> Indole + Glyceraldehyde 3-phosphate  (cytoplasm)
   Genes: trpA and trpB

15. 3-dehydroquinate dehydratase, irreversible, EC 4.2.1.10
   3-Dehydroquinate -> 3-Dehydroshikimate + H2O  (cytoplasm)
   Genes: aroD

16. shikimate dehydrogenase, EC 1.1.1.25, 1.1.1.282
   3-Dehydroshikimate + H+ + NADPH -> Shikimate + NADP+  (cytoplasm)
   Genes: ydiB or aroE

17. shikimate kinase, EC 2.7.1.71
   Shikimate + ATP -> Shikimate 5-phosphate + H+ + ADP  (cytoplasm)
   Genes: aroK or aroL

18. 3-phosphoshikimate 1-carboxyvinyltransferase, EC 2.5.1.19
   Shikimate 5-phosphate + Phosphoenolpyruvate -> 5-O-(1-Carboxyvinyl)-3-phosphoshikimate + Phosphate  (cytoplasm)
   Genes: aroA

19. PSCVT_reverse
   5-O-(1-Carboxyvinyl)-3-phosphoshikimate + Phosphate -> Shikimate 5-phosphate + Phosphoenolpyruvate  (cytoplasm)
   Genes: aroA

20. e4p_and_pep_to_3dhq
   D-Erythrose 4-phosphate + H2O + Phosphoenolpyruvate -> 2 Phosphate + 3-Dehydroquinate  (cytoplasm)

21. QUINDH_reverse
   NADH + 2 H+ + 3-Dehydroquinate -> NAD+ + Quinate  (cytoplasm)
   Genes: ydiB

22. Quinate dehydrogenase, EC 1.1.1.24, 1.1.1.282
   NAD+ + Quinate -> NADH + 2 H+ + 3-Dehydroquinate  (cytoplasm)
   Genes: ydiB

23. SHK3Dr_reverse
   Shikimate + NADP+ -> 3-Dehydroshikimate + H+ + NADPH  (cytoplasm)
   Genes: ydiB or aroE

Genes: pheA, tyrA, aroC, aroD, tyrB, aspC, ilvE, aroA, ydiB, aroE, aroK, aroL, tnaA, trpA, trpB